Glycolysis / Gluconeogenesis in an organism or community that the file does not name
Subsystem of tscotoductus (SophiaSantos/DesignOptimizationMicrobialCommunities), a genome-scale metabolic model of an organism or community that the file does not name. It holds 24 reactions.
The model file names no subsystems; reactions are grouped by the subsystem or pathway that their identifiers have in BiGG, VMH, KEGG or MetaCyc, so a group may be only a fragment of its pathway.

- 2-Phospho-D-glycerate <-> Phosphoenolpyruvate + H2O in the cytoplasmic. 2-Phospho-D-glycerate <=> Phosphoenolpyruvate + H2O, no gene assigned.
- ATP + Pyruvate <-> ADP + Phosphoenolpyruvate in the cytoplasmic. ATP + Pyruvate <=> ADP + Phosphoenolpyruvate, no gene assigned.
- Oxaloacetate + ATP <-> ADP + Phosphoenolpyruvate + CO2 in the cytoplasmic. ATP + Oxaloacetate <=> ADP + Phosphoenolpyruvate + CO2, no gene assigned.
- Acetate + CoA + ATP -> Diphosphate + AMP + Acetyl-CoA in the cytoplasmic. ATP + Acetate + CoA => AMP + Diphosphate + Acetyl-CoA, no gene assigned.
- Enzyme N6-(dihydrolipoyl)lysine + Acetyl-CoA <-> CoA + [Dihydrolipoyllysine-residue acetyltransferase] S-acetyldihydrolipoyllysine in the cytoplasmic. Enzyme N6-(dihydrolipoyl)lysine + Acetyl-CoA <=> CoA + [Dihydrolipoyllysine-residue acetyltransferase] S-acetyldihydrolipoyllysine, no gene assigned.
- Enzyme N6-(lipoyl)lysine + 2-(alpha-Hydroxyethyl)thiamine diphosphate <-> Thiamin diphosphate + [Dihydrolipoyllysine-residue acetyltransferase] S-acetyldihydrolipoyllysine in the cytoplasmic. Enzyme N6-(lipoyl)lysine + 2-(alpha-Hydroxyethyl)thiamine diphosphate <=> Thiamin diphosphate + [Dihydrolipoyllysine-residue acetyltransferase] S-acetyldihydrolipoyllysine, no gene assigned.
- 2-(alpha-Hydroxyethyl)thiamine diphosphate + CO2 <-> Thiamin diphosphate + Pyruvate in the cytoplasmic. Pyruvate + Thiamin diphosphate <=> 2-(alpha-Hydroxyethyl)thiamine diphosphate + CO2, no gene assigned.
- Acetate + CoA + ATP <-> ADP + Orthophosphate + Acetyl-CoA in the cytoplasmic. ATP + Acetate + CoA <=> ADP + Acetyl-CoA + Orthophosphate, no gene assigned.
- CO2 + 2 Reduced ferredoxin + Acetyl-CoA + 2 H+ -> CoA + 2 Oxidized ferredoxin + Pyruvate in the cytoplasmic. 2 Reduced ferredoxin + Acetyl-CoA + CO2 + 2 H+ => 2 Oxidized ferredoxin + Pyruvate + CoA, no gene assigned.
- beta-D-Glucose + ATP <-> ADP + beta-D-Glucose 6-phosphate in the cytoplasmic. ATP + beta-D-Glucose <=> ADP + beta-D-Glucose 6-phosphate, no gene assigned.
- beta-D-Glucose 6-phosphate <-> beta-D-Fructose 6-phosphate in the cytoplasmic. beta-D-Glucose 6-phosphate <=> beta-D-Fructose 6-phosphate, no gene assigned.
- alpha-D-Glucose 6-phosphate <-> beta-D-Fructose 6-phosphate in the cytoplasmic. alpha-D-Glucose 6-phosphate <=> beta-D-Fructose 6-phosphate, no gene assigned.
- ATP + beta-D-Fructose 6-phosphate <-> ADP + beta-D-Fructose 1,6-bisphosphate in the cytoplasmic. ATP + beta-D-Fructose 6-phosphate <=> ADP + beta-D-Fructose 1,6-bisphosphate, no gene assigned.
- beta-D-Fructose 1,6-bisphosphate <-> D-Glyceraldehyde 3-phosphate + Glycerone phosphate in the cytoplasmic. beta-D-Fructose 1,6-bisphosphate <=> Glycerone phosphate + D-Glyceraldehyde 3-phosphate, no gene assigned.
- D-Glyceraldehyde 3-phosphate <-> Glycerone phosphate in the cytoplasmic. D-Glyceraldehyde 3-phosphate <=> Glycerone phosphate, no gene assigned.
- D-Glyceraldehyde 3-phosphate + Orthophosphate + NAD+ <-> 3-Phospho-D-glyceroyl phosphate + NADH + H+ in the cytoplasmic. D-Glyceraldehyde 3-phosphate + Orthophosphate + NAD+ <=> 3-Phospho-D-glyceroyl phosphate + NADH + H+, no gene assigned.
- ATP + 3-Phospho-D-glycerate <-> 3-Phospho-D-glyceroyl phosphate + ADP in the cytoplasmic. ATP + 3-Phospho-D-glycerate <=> ADP + 3-Phospho-D-glyceroyl phosphate, no gene assigned.
- H2O + beta-D-Fructose 1,6-bisphosphate <-> Orthophosphate + beta-D-Fructose 6-phosphate in the cytoplasmic. beta-D-Fructose 1,6-bisphosphate + H2O <=> beta-D-Fructose 6-phosphate + Orthophosphate, no gene assigned.
- alpha-D-Glucose 6-phosphate <-> beta-D-Glucose 6-phosphate in the cytoplasmic. alpha-D-Glucose 6-phosphate <=> beta-D-Glucose 6-phosphate, no gene assigned.
- alpha-D-Glucose + ATP <-> ADP + alpha-D-Glucose 6-phosphate in the cytoplasmic. ATP + alpha-D-Glucose <=> ADP + alpha-D-Glucose 6-phosphate, no gene assigned.
- D-Glucose 1-phosphate <-> alpha-D-Glucose 6-phosphate in the cytoplasmic. D-Glucose 1-phosphate <=> alpha-D-Glucose 6-phosphate, no gene assigned.
- D-Glucose 1-phosphate <-> D-Glucose 6-phosphate in the cytoplasmic. D-Glucose 1-phosphate <=> D-Glucose 6-phosphate, no gene assigned.
- 2-Phospho-D-glycerate <-> 3-Phospho-D-glycerate in the cytoplasmic. 2-Phospho-D-glycerate <=> 3-Phospho-D-glycerate, no gene assigned.
- NAD+ + Enzyme N6-(dihydrolipoyl)lysine <-> Enzyme N6-(lipoyl)lysine + NADH + H+ in the cytoplasmic. NAD+ + Enzyme N6-(dihydrolipoyl)lysine <=> NADH + Enzyme N6-(lipoyl)lysine + H+, no gene assigned.